# Vancomycin resistance - Paenibacillus sp. E222
KEGG pathway pezz01502
Organism: Paenibacillus sp. E222 (Prokaryotes > Bacteria > Bacilli > Paenibacillus)
Projected from a reference pathway through KEGG orthologs, so not all of it need apply to this organism.
Class: Human Diseases > Drug resistance: antimicrobial

## Interactions and regulation (reference wiring, genes placed by orthology)
* Vancomycin is linked to HW560_09995 [vanSB] (relation type not given).
* HW560_09995 [vanSB] activates HW560_30960 [vanRC] by phosphorylation.
* HW560_30960 [vanRC] induces expression of HW560_23695 [vanXY], vanG and HW560_01950 [vanY]/HW560_02520 [vanY]/HW560_24915 [vanY].

## Genes
* HW560_09995: HAMP domain-containing histidine kinase [K18345; EC 2.7.13.3]
* HW560_30960: response regulator transcription factor [K18349]
* HW560_01915: D-alanine--D-alanine ligase [K01921; EC 6.3.2.4]
* HW560_06490: D-alanine--D-alanine ligase [K01921; EC 6.3.2.4]
* alr (HW560_23700): (GenBank) alanine racemase [K01775; EC 5.1.1.1]
* alr (HW560_31555): (GenBank) alanine racemase [K01775; EC 5.1.1.1]
* HW560_15260: UDP-N-acetylmuramoyl-tripeptide--D-alanyl-D-alanine ligase [K01929; EC 6.3.2.10]
* HW560_15265: phospho-N-acetylmuramoyl-pentapeptide-transferase [K01000; EC 2.7.8.13]
* HW560_03040: undecaprenyldiphospho-muramoylpentapeptide beta-N-acetylglucosaminyltransferase [K02563; EC 2.4.1.227]
* murG (HW560_15280): (GenBank) undecaprenyldiphospho-muramoylpentapeptide beta-N-acetylglucosaminyltransferase [K02563; EC 2.4.1.227]
* HW560_23695: D-alanyl-D-alanine carboxypeptidase family protein [K18866; EC 3.4.13.22, 3.4.17.14]
* vanG (HW560_23690): (GenBank) D-alanine--D-serine ligase VanG [K18856; EC 6.3.2.35]
* HW560_01950: M15 family metallopeptidase [K07260; EC 3.4.17.14]
* HW560_02520: D-alanyl-D-alanine carboxypeptidase family protein [K07260; EC 3.4.17.14]
* HW560_24915: M15 family metallopeptidase [K07260; EC 3.4.17.14]
